output_orthofinder_from_CFT073 (PaulineGHG/aucomana): UDP-N-acetyl-D-glucosamine biosynthesis II
Organism: an organism or community that the file does not name
3 reactions and 3 genes.

1. Glucokinase (GLUCOKIN-RXN)
   D-glucopyranose + ATP => D-glucopyranose 6-phosphate + ADP + H+  (cytosol)
   Genes: UTI89_C2720

2. Glucose-6-phosphate isomerase (PGLUCISOM-RXN)
   D-glucopyranose 6-phosphate <=> β-D-fructofuranose 6-phosphate  (cytosol)
   Genes: UTI89_C4593

3. Glucosamine--fructose-6-phosphate aminotransferase (isomerizing) (L-GLN-FRUCT-6-P-AMINOTRANS-RXN)
   β-D-fructofuranose 6-phosphate + L-glutamine <=> D-glucosamine 6-phosphate + L-glutamate  (cytosol)
   Genes: UTI89_C4281

Genes: UTI89_C2720, UTI89_C4281, UTI89_C4593